2702.194 (emmamglass/bacterialvaginosis_interactions): Fatty acid biosynthesis
Organism: Gardnerella vaginalis
33 reactions and 6 genes.
The model file names no subsystems; reactions are grouped by the subsystem or pathway that their identifiers have in BiGG, VMH, KEGG or MetaCyc, so a group may be only a fragment of its pathway.
Gene identifiers with a prefix, such as gvg:HMPREF0421_20805, appear to be sequence matches in KEGG and can belong to other species.

- Palmitate + ATP + CoA => Palmitoyl-CoA + PPi + AMP + H+ in the cytosol. Acyl-Coenzyme A Ligase (EC 6.2.1.3), encoded by gvg:HMPREF0421_20805 or gvh:HMPREF9231_0834 or gvg:HMPREF0421_20952.
- NADP + D-3-Hydroxydodecanoyl-[acp] <=> NADPH + 3-oxododecanoyl-acp in the cytosol. 3-Oxo-Dodecanoyl-[Acyl-Carrier Protein] Reductase (EC 1.1.1.100, 2.3.1.85, 2.3.1.86), encoded by gvg:HMPREF0421_21228 or gvh:HMPREF9231_0565.
- Decanoyl-ACP + Malonyl-acyl-carrierprotein- <=> CO2 + 3-oxododecanoyl-acp + ACP in the cytosol. 3-oxo-dodecanoyl-[acyl-carrier protein] synthase (EC 2.3.1.179, 2.3.1.180, 2.3.1.41), encoded by gvg:HMPREF0421_21228.
- Myristoyl-ACP + Malonyl-acyl-carrierprotein- <=> CO2 + 3-oxohexadecanoyl-acp + ACP in the cytosol. 3-oxoacyl-[acyl-carrier-protein] synthase (EC 2.3.1.179, 2.3.1.180, 2.3.1.41), encoded by gvg:HMPREF0421_21228.
- R-3-hydroxypalmitoyl-acyl-carrierprotein- + NADP + 2 H+ <=> NADPH + 3-oxohexadecanoyl-acp in the cytosol. (3R)-3-Hydroxypalmitoyl-[acyl-carrier-protein]:NADP+ oxidoreductase (EC 1.1.1.100, 2.3.1.85, 2.3.1.86), encoded by gvg:HMPREF0421_21228 or gvh:HMPREF9231_0565.
- Acetyl-ACP + Malonyl-acyl-carrierprotein- <=> Acetoacetyl-ACP + CO2 + ACP in the cytosol. Acetoacetyl-[Acyl-Carrier Protein] Synthase (EC 2.3.1.179, 2.3.1.180, 2.3.1.41), encoded by gvg:HMPREF0421_21228.
- (R)-3-Hydroxybutanoyl-[acyl-carrier protein] + NADP <=> NADPH + Acetoacetyl-ACP in the cytosol. (3R)-3-Hydroxybutanoyl-[acyl-carrier protein]:NADP+ oxidoreductase (EC 1.1.1.100, 2.3.1.85, 2.3.1.86), encoded by gvg:HMPREF0421_21228 or gvh:HMPREF9231_0565.
- hexadecanoyl-acp + H+ + Malonyl-acyl-carrierprotein- <=> 3-Oxostearoyl-[acp] + CO2 + ACP in the cytosol. 3-Oxoacyl-[Acyl-Carrier-Protein] Synthase Homolog (EC 2.3.1.-, 2.3.1.179, 2.3.1.41), encoded by gvg:HMPREF0421_21228.
- Dodecanoyl-ACP + Malonyl-acyl-carrierprotein- <=> CO2 + 3-oxotetradecanoyl-acp + ACP in the cytosol. Beta-Ketoacyl-Acp Synthetase (EC 2.3.1.179, 2.3.1.180, 2.3.1.41), encoded by gvg:HMPREF0421_21228.
- HMA + NADP <=> 3-oxotetradecanoyl-acp + NADPH in the cytosol. 3-Oxo-Meristoyl-[Acyl-Carrier Protein] Reductase (EC 1.1.1.100, 2.3.1.85, 2.3.1.86), encoded by gvg:HMPREF0421_21228 or gvh:HMPREF9231_0565.
- Malonyl-CoA + H+ + ACP <=> CoA + Malonyl-acyl-carrierprotein- in the cytosol. FabD (EC 2.3.1.39, 2.3.1.85, 2.3.1.86), encoded by gvg:HMPREF0421_21228.
- Octanoyl-ACP + Malonyl-acyl-carrierprotein- <=> 3-oxodecanoyl-acp + CO2 + ACP in the cytosol. 3-oxo-decanoyl-[acyl-carrier protein] synthase (EC 2.3.1.179, 2.3.1.180, 2.3.1.41), encoded by gvg:HMPREF0421_21228.
- (R)-3-Hydroxydecanoyl-[acyl-carrier protein] + NADP <=> NADPH + H+ + 3-oxodecanoyl-acp in the cytosol. (3R)-3-Hydroxydecanoyl-[acyl-carrier-protein]:NADP+ oxidoreductase (EC 1.1.1.100, 2.3.1.85, 2.3.1.86), encoded by gvg:HMPREF0421_21228 or gvh:HMPREF9231_0565.
- Acetyl-CoA + ACP <=> CoA + Acetyl-ACP in the cytosol. 3-oxoacyl-[acyl-carrier-protein] synthase III, beta-ketoacyl-ACP synthase III / 3-ketoacyl-acyl carrier protein synthase III (KAS III) (EC 2.3.1.179, 2.3.1.180, 2.3.1.38), encoded by gvg:HMPREF0421_21228.
- Butyryl-ACP + Malonyl-acyl-carrierprotein- <=> 3-Oxohexanoyl-[acp] + CO2 + ACP in the cytosol. 3-oxo-hexanoyl-[acyl-carrier protein] synthase (EC 2.3.1.179, 2.3.1.180, 2.3.1.41), encoded by gvg:HMPREF0421_21228.
- NADP + D-3-Hydroxyhexanoyl-[acp] <=> NADPH + 3-Oxohexanoyl-[acp] in the cytosol. 3-Hydroxyhexanoyl-[Acyl-Carrier Protein] Reductase (EC 1.1.1.100, 2.3.1.85, 2.3.1.86), encoded by gvg:HMPREF0421_21228 or gvh:HMPREF9231_0565.
- H+ + Hexanoyl-ACP + Malonyl-acyl-carrierprotein- <=> CO2 + 3-oxooctanoyl-acp + ACP in the cytosol. 3-oxo-octanoyl-[acyl-carrier protein] synthase (EC 2.3.1.179, 2.3.1.180, 2.3.1.41), encoded by gvg:HMPREF0421_21228.
- (R)-3-Hydroxyoctanoyl-[acyl-carrier protein] + NADP <=> 3-oxooctanoyl-acp + NADPH + H+ in the cytosol. (3R)-3-Hydroxyoctanoyl-[acyl-carrier-protein]:NADP+ oxidoreductase (EC 1.1.1.100, 2.3.1.85, 2.3.1.86), encoded by gvg:HMPREF0421_21228 or gvh:HMPREF9231_0565.
- Dodecanoyl-ACP + NAD <=> (2E)-Dodecenoyl-[acp] + NADH + 2 H+ in the cytosol. Trans Dodec-2-Enoyl-[Acp] Reductase (EC 1.3.1.9, 2.3.1.86), encoded by gvg:HMPREF0421_21228.
- D-3-Hydroxydodecanoyl-[acp] <=> H2O + (2E)-Dodecenoyl-[acp] in the cytosol. Fatty-Acid Synthase (EC 2.3.1.85, 2.3.1.86, 4.2.1.58), encoded by gvg:HMPREF0421_21228.
- Decanoyl-ACP + NAD <=> (2E)-Decenoyl-[acp] + NADH + 2 H+ in the cytosol. 2enoyl-acp reductase (c10:0) (EC 1.3.1.9, 2.3.1.86), encoded by gvg:HMPREF0421_21228.
- (R)-3-Hydroxydecanoyl-[acyl-carrier protein] <=> H2O + H+ + (2E)-Decenoyl-[acp] in the cytosol. Fatty-Acid Synthase (EC 2.3.1.85, 2.3.1.86, 4.2.1.58), encoded by gvg:HMPREF0421_21228.
- (R)-3-Hydroxyoctanoyl-[acyl-carrier protein] <=> (2E)-Octenoyl-[acp] + H2O in the cytosol. Fatty-Acid Synthase (EC 2.3.1.85, 2.3.1.86, 4.2.1.58), encoded by gvg:HMPREF0421_21228.
- Octanoyl-ACP + NAD <=> NADH + H+ + (2E)-Octenoyl-[acp] in the cytosol. Trans Oct-2-Enoyl-[Acp] Reductase (EC 1.3.1.9, 2.3.1.86), encoded by gvg:HMPREF0421_21228.
- HMA <=> (2E)-Tetradecenoyl-[acp] + H2O in the cytosol. Fatty-Acid Synthase (EC 2.3.1.85, 2.3.1.86, 4.2.1.59), encoded by gvg:HMPREF0421_21228.
- NAD + Myristoyl-ACP <=> NADH + 2 H+ + (2E)-Tetradecenoyl-[acp] in the cytosol. C-acyltransferase(decarboxylating, oxoacyl- and enoyl-reducing) (EC 1.3.1.9, 2.3.1.86), encoded by gvg:HMPREF0421_21228.
- NAD + hexadecanoyl-acp <=> (2E)-Hexadecenoyl-[acp] + NADH + H+ in the cytosol. 2enoyl-acp reductase (c16:0) (EC 1.3.1.9, 2.3.1.86), encoded by gvg:HMPREF0421_21228.
- 2 H+ + R-3-hydroxypalmitoyl-acyl-carrierprotein- <=> H2O + (2E)-Hexadecenoyl-[acp] in the cytosol. Fatty-Acid Synthase (EC 2.3.1.85, 2.3.1.86, 4.2.1.61), encoded by gvg:HMPREF0421_21228.
- Hexanoyl-ACP + NAD <=> (2E)-Hexenoyl-[acp] + NADH + H+ in the cytosol. Trans Hex-2-Enoyl-[Acp]-Reductase (EC 1.3.1.9, 2.3.1.86), encoded by gvg:HMPREF0421_21228.
- D-3-Hydroxyhexanoyl-[acp] <=> H2O + (2E)-Hexenoyl-[acp] in the cytosol. Fatty-Acid Synthase (EC 2.3.1.85, 2.3.1.86, 4.2.1.58), encoded by gvg:HMPREF0421_21228.
- Butyryl-ACP + NAD <=> But-2-enoyl-[acyl-carrier protein] + NADH + 2 H+ in the cytosol. 2enoyl-acp reductase (c4:0) (EC 1.3.1.9, 2.3.1.86), encoded by gvg:HMPREF0421_21228.
- (R)-3-Hydroxybutanoyl-[acyl-carrier protein] <=> H2O + But-2-enoyl-[acyl-carrier protein] in the cytosol. Crotonoyl-[Acyl-Carrier-Protein] Hydratase (EC 4.2.1.58), encoded by gvg:HMPREF0421_21228.
- ATP + Acetyl-CoA + H2CO3 => ADP + Phosphate + H+ + Malonyl-CoA in the cytosol. ACCOACr (EC 6.4.1.2), encoded by gvg:HMPREF0421_21230.

Genes: gvg:HMPREF0421_20805, gvh:HMPREF9231_0834, gvg:HMPREF0421_20952, gvg:HMPREF0421_21228, gvh:HMPREF9231_0565, gvg:HMPREF0421_21230